One subsystem of Model Exported from COBRA Toolbox (hongzhonglu/yeast_GEM_multi_omics_analysis), a genome-scale metabolic model of Saccharomyces cerevisiae S288C: 5 reactions and 3 genes.

1. 3-hexaprenyl-4,5-dihydroxybenzoate hydroxylase
   3-hexaprenyl-4-hydroxybenzoic acid + 0.5 oxygen => 3-hexaprenyl-4,5-dihydroxybenzoic acid  (cytoplasm)
   Genes: YAH1 [YPL252C] or ARH1 [YDR376W]

2. 4-hydroxybenzoate formation
   4-hydroxybenzoyl-CoA + H2O => 4-hydroxybenzoate + CoA + H+  (cytoplasm)

3. geranylgeranyltranstransferase
   geranylgeranyl diphosphate + isopentenyl diphosphate => diphosphate + pentaprenyl diphosphate  (cytoplasm)

4. chorismate pyruvate lyase
   chorismate => 4-hydroxybenzoate + pyruvate  (cytoplasm)

5. NADPH2:quinone oxidoreductase
   H+ + NADPH + 2 quinone <=> NADP(+) + 2 1,4-benzosemiquinone  (cytoplasm)
   Genes: ZTA1 [YBR046C]
   Note: added after new annotation (PR #142)

Genes: YAH1, ARH1, ZTA1

Subsystem: Ubiquinone and other terpenoid-quinone biosynthesis